EMBL GEMs Rhodococcus erythropolis CCM2595: Aromatic Acid Breakdown
Organism: Rhodococcus erythropolis CCM2595
3 reactions and 3 genes.
The model file names no subsystems; reactions are grouped by the subsystem or pathway that their identifiers have in BiGG, VMH, KEGG or MetaCyc, so a group may be only a fragment of its pathway.

- H+ [periplasm] + 3 Hydroxyphenylacetic acid [periplasm] => H+ [cytosol] + 3 Hydroxyphenylacetic acid [cytosol]. HPA permease, encoded by WP_003941006.1 or WP_003942551.1.
- H+ + NADH + O2 + 3 Hydroxyphenylacetic acid => H2O + NAD+ + 3-4-Dihydroxyphenylacetate in the cytosol. HPA monooxygenase (EC 1.14.14.9), no gene assigned.
- Phenylacetic acid [extracellular space] <=> Phenylacetic acid [periplasm]. Phenylacetic acid transport via outer membrane porin, encoded by WP_020969150.1.